Metabolic pathways - Nocardia huaxiensis (part 8 of 9)
KEGG pathway nhu01100
Organism: Nocardia huaxiensis (Prokaryotes > Bacteria > Actinomycetota > Nocardia)
Genes are placed on KEGG's reference pathway by orthology. The organism may not use every step.

Further reactions
* Triacylated phosphatidyl-myo-inositol dimannoside <=> Triacylated phosphatidyl-myo-inositol trimannoside. GDP-D-mannose + Triacylated phosphatidyl-myo-inositol dimannoside <=> GDP + Triacylated phosphatidyl-myo-inositol trimannoside (R11994, EC 2.4.1.-). Catalysed by alpha-1,6-mannosyltransferase: H0264_23645.
* Phosphatidyl-myo-inositol monomannoside <=> Phosphatidyl-myo-inositol dimannoside. GDP-D-mannose + Phosphatidyl-myo-inositol monomannoside <=> GDP + Phosphatidyl-myo-inositol dimannoside (R12040, EC 2.4.1.346). Catalysed by phosphatidyl-myo-inositol dimannoside synthase: H0264_16350.
* Menaquinone <=> Menaquinol. Menaquinone + H+ + NADH <=> Menaquinol + NAD+ (R02964, EC 1.6.5.2). Catalysed by NAD(P)H dehydrogenase (quinone): H0264_10200; NAD(P)H dehydrogenase (quinone): H0264_07775.
* 2-Polyprenyl-6-methoxy-1,4-benzoquinone <=> 2-Polyprenyl-3-methyl-6-methoxy-1,4-benzoquinone. 2-Polyprenyl-6-methoxy-1,4-benzoquinone + S-Adenosyl-L-methionine <=> 2-Polyprenyl-3-methyl-6-methoxy-1,4-benzoquinone + S-Adenosyl-L-homocysteine (R08774). Catalysed by demethylmenaquinone methyltransferase / 2-methoxy-6-polyprenyl-1,4-benzoquinol methylase: H0264_08680.
* Links Ubiquinol and Ubiquinone. 2 Ubiquinol + Oxygen + 4 H+ <=> 2 Ubiquinone + 2 H2O + 4 H+ (R11325, EC 7.1.1.7). Catalysed by cytochrome bd ubiquinol oxidase subunit I: H0264_04495; cytochrome bd ubiquinol oxidase subunit II: cydB (H0264_04500).
* meso-2,6-Diaminoheptanedioate <=> UDP-N-acetylmuramoyl-L-alanyl-gamma-D-glutamyl-meso-2,6-diaminopimelate. ATP + UDP-N-acetylmuramoyl-L-alanyl-D-glutamate + meso-2,6-Diaminoheptanedioate <=> ADP + Orthophosphate + UDP-N-acetylmuramoyl-L-alanyl-gamma-D-glutamyl-meso-2,6-diaminopimelate (R02788, EC 6.3.2.13). Catalysed by UDP-N-acetylmuramoyl-L-alanyl-D-glutamate--2,6-diaminopimelate ligase: H0264_16510.
* UDP-N-acetylmuramoyl-L-alanyl-gamma-D-glutamyl-meso-2,6-diaminopimelate <=> UDP-N-acetylmuramoyl-L-alanyl-D-glutamyl-6-carboxy-L-lysyl-D-alanyl-D-alanine. ATP + UDP-N-acetylmuramoyl-L-alanyl-gamma-D-glutamyl-meso-2,6-diaminopimelate + D-Alanyl-D-alanine <=> ADP + Orthophosphate + UDP-N-acetylmuramoyl-L-alanyl-D-glutamyl-6-carboxy-L-lysyl-D-alanyl-D-alanine (R04617, EC 6.3.2.10). Catalysed by UDP-N-acetylmuramoyl-tripeptide--D-alanyl-D-alanine ligase: H0264_16515.
* UDP-N-acetylmuramoyl-L-alanyl-D-glutamyl-6-carboxy-L-lysyl-D-alanyl-D-alanine <=> Undecaprenyl-diphospho-N-acetylmuramoyl-L-alanyl-D-glutamyl-meso-2,6-diaminopimeloyl-D-alanyl-D-alanine. UDP-N-acetylmuramoyl-L-alanyl-D-glutamyl-6-carboxy-L-lysyl-D-alanyl-D-alanine + di-trans,poly-cis-Undecaprenyl phosphate <=> UMP + Undecaprenyl-diphospho-N-acetylmuramoyl-L-alanyl-D-glutamyl-meso-2,6-diaminopimeloyl-D-alanyl-D-alanine (R05630, EC 2.7.8.13). Catalysed by phospho-N-acetylmuramoyl-pentapeptide-transferase: H0264_16520, H0264_34305.
* Undecaprenyl-diphospho-N-acetylmuramoyl-L-alanyl-D-glutamyl-meso-2,6-diaminopimeloyl-D-alanyl-D-alanine <=> Undecaprenyl-diphospho-N-acetylmuramoyl-(N-acetylglucosamine)-L-alanyl-D-glutamyl-meso-2,6-diaminopimeloyl-D-alanyl-D-alanine. Undecaprenyl-diphospho-N-acetylmuramoyl-L-alanyl-D-glutamyl-meso-2,6-diaminopimeloyl-D-alanyl-D-alanine + UDP-N-acetyl-alpha-D-glucosamine <=> Undecaprenyl-diphospho-N-acetylmuramoyl-(N-acetylglucosamine)-L-alanyl-D-glutamyl-meso-2,6-diaminopimeloyl-D-alanyl-D-alanine + UDP (R05032, EC 2.4.1.227). Catalysed by UDP-N-acetylglucosamine--N-acetylmuramyl-(pentapeptide) pyrophosphoryl-undecaprenol N-acetylglucosamine transferase: H0264_13600.
* UDP-glucose <=> D-Glucose 1-phosphate. UDP-glucose + H2O <=> UMP + D-Glucose 1-phosphate (R00287, EC 3.6.1.9). Catalysed by nucleoside triphosphate diphosphatase: H0264_10300.
* Sucrose <=> D-Glucose + D-Fructose. Sucrose + H2O <=> D-Fructose + D-Glucose (R00801, EC 3.2.1.20). Catalysed by alpha-glucosidase: H0264_35025.
* alpha,alpha-Trehalose <=> D-Glucose. alpha,alpha-Trehalose + H2O <=> 2 D-Glucose (R00010, EC 3.2.1.28). Catalysed by alpha,alpha-trehalase: H0264_34030.
* UDP-glucose <=> alpha,alpha'-Trehalose 6-phosphate. UDP-glucose + alpha-D-Glucose 6-phosphate <=> UDP + alpha,alpha'-Trehalose 6-phosphate (R02737, EC 2.4.1.15). Catalysed by trehalose 6-phosphate synthase: H0264_04200.
* Cellobiose <=> D-Glucose. Cellobiose + H2O <=> 2 D-Glucose (R00306, EC 3.2.1.21). Catalysed by beta-glucosidase: H0264_10975, H0264_18845; beta-glucosidase: H0264_24415, H0264_24425, H0264_34470.
* Cellulose <=> Cellodextrin. Cellulose + H2O <=> Cellulose + Cellodextrin (R11307, EC 3.2.1.4). Catalysed by endoglucanase: H0264_31750.
* Cellodextrin <=> Cellobiose. Cellodextrin + (n-2) H2O <=> (n-2) D-Glucose + Cellobiose (R02887, EC 3.2.1.21). Catalysed by beta-glucosidase: H0264_10975, H0264_18845; beta-glucosidase: H0264_24415, H0264_24425, H0264_34470.
* Cellodextrin <=> Cellobiose (R11308, EC 3.2.1.4). Catalysed by endoglucanase: H0264_31750.
* beta-D-Glucoside <=> D-Glucose. beta-D-Glucoside + H2O <=> D-Glucose + ROH (R03527, EC 3.2.1.21). Catalysed by beta-glucosidase: H0264_10975, H0264_18845; beta-glucosidase: H0264_24415, H0264_24425, H0264_34470.
* D-Glucuronolactone <=> D-Glucarate. D-Glucuronolactone + NAD+ + 2 H2O <=> D-Glucarate + NADH + H+ (R02957, EC 1.2.1.3). Catalysed by aldehyde dehydrogenase (NAD+): H0264_00240, H0264_02950.
* O-Succinyl-L-homoserine <=> 2-Oxobutanoate. O-Succinyl-L-homoserine + H2O <=> 2-Oxobutanoate + Succinate + Ammonia (R00999, EC 2.5.1.48). Catalysed by cystathionine gamma-synthase: H0264_10810, H0264_22495.
* O-Succinyl-L-homoserine <=> L-Homocysteine. O-Succinyl-L-homoserine + Hydrogen sulfide <=> L-Homocysteine + Succinate (R01288, EC 2.5.1.48, 2.5.1.-). Catalysed by cystathionine gamma-synthase: H0264_10810, H0264_22495; O-succinylhomoserine sulfhydrylase: H0264_37605.
* Indole-3-acetaldehyde <=> Indole-3-acetate. Indole-3-acetaldehyde + NAD+ + H2O <=> Indole-3-acetate + NADH + H+ (R02678, EC 1.2.1.3). Catalysed by aldehyde dehydrogenase (NAD+): H0264_00240, H0264_02950.
* (Indol-3-yl)acetamide <=> Indole-3-acetate. (Indol-3-yl)acetamide + H2O <=> Indole-3-acetate + Ammonia (R03096, EC 3.5.1.4). Catalysed by amidase: H0264_03340, H0264_10530, H0264_14335, H0264_36250.
* 3-Indoleacetonitrile <=> Indole-3-acetate. 3-Indoleacetonitrile + 2 H2O <=> Indole-3-acetate + Ammonia (R03093, EC 3.5.5.1). Catalysed by nitrilase: H0264_06190, H0264_06200.
* 3-Hydroxyanthranilate <=> Cinnavalininate. 2 3-Hydroxyanthranilate + 4 Oxygen <=> Cinnavalininate + 2 Superoxide + 2 Hydrogen peroxide + 2 H+ (R02670, EC 1.11.1.21, 1.11.1.6). Catalysed by catalase: H0264_02800, H0264_05250, H0264_36210; catalase-peroxidase: katG.
* Nicotinate D-ribonucleotide <=> Nicotinate. Nicotinate D-ribonucleotide + Diphosphate + ADP + Orthophosphate <=> Nicotinate + 5-Phospho-alpha-D-ribose 1-diphosphate + ATP + H2O + H+ (R01724, EC 6.3.4.21). Catalysed by nicotinate phosphoribosyltransferase: H0264_37035.
* Nicotinate <=> Nicotinamide. Nicotinamide + H2O <=> Nicotinate + Ammonia (R01268, EC 3.5.1.19). Catalysed by nicotinamidase/pyrazinamidase: H0264_37040.
* Nicotinate D-ribonucleotide <=> Deamino-NAD+. Deamino-NAD+ + H2O <=> AMP + Nicotinate D-ribonucleotide (R03004, EC 3.6.1.22, 3.6.1.9). Catalysed by NAD+ diphosphatase: nudC (H0264_12875); nucleoside triphosphate diphosphatase: H0264_10300.
* Nicotinate D-ribonucleotide <=> Nicotinate D-ribonucleoside. Nicotinate D-ribonucleotide + H2O <=> Nicotinate D-ribonucleoside + Orthophosphate (R03346, EC 3.1.3.5). Catalysed by 5'-nucleotidase: H0264_22425; 5'-nucleotidase: H0264_37585.
* Nicotinate D-ribonucleoside <=> Nicotinate. Nicotinate D-ribonucleoside + Orthophosphate <=> Nicotinate + alpha-D-Ribose 1-phosphate + H+ (R02295, EC 2.4.2.1). Catalysed by purine-nucleoside phosphorylase: H0264_06930.
* NAD+ <=> NADP+. ATP + NAD+ <=> ADP + NADP+ (R00104, EC 2.7.1.23). Catalysed by NAD+ kinase: H0264_18090.
* NAD+ <=> Nicotinamide. NAD+ + Histone N6-acetyl-L-lysine + H2O <=> Nicotinamide + Histone-L-lysine + O-Acetyl-ADP-ribose + H+ (R10633, EC 2.3.1.286). Catalysed by NAD-dependent protein deacetylase/lipoamidase: H0264_03880.
* NAD+ <=> Nicotinamide. NAD+ + Protein N6-acetyl-L-lysine + H2O <=> Nicotinamide + Protein lysine + O-Acetyl-ADP-ribose + H+ (R10634, EC 2.3.1.286). Catalysed by NAD-dependent protein deacetylase/lipoamidase: H0264_03880.
* NAD+ <=> NADP+. NADPH + NAD+ + H+ <=> NADP+ + NADH + H+ (R13176, EC 7.1.1.1). Catalysed by proton-translocating NAD(P)+ transhydrogenase subunit alpha: H0264_07260, H0264_07265, H0264_36510; proton-translocating NAD(P)+ transhydrogenase subunit beta: H0264_07255.
* dGDP <=> dGTP. dGTP + Pyruvate <=> dGDP + Phosphoenolpyruvate (R01858, EC 2.7.1.40). Catalysed by pyruvate kinase: pyk.
* dGDP <=> dGMP. ATP + dGMP <=> ADP + dGDP (R02090, EC 2.7.4.8). Catalysed by guanylate kinase: gmk.
* dCDP <=> dCMP. ATP + dCMP <=> ADP + dCDP (R01665, EC 2.7.4.25). Catalysed by CMP/dCMP kinase: H0264_18170.
* Links Enzyme N6-(lipoyl)lysine + 4-Methyl-2-oxopentanoate and [Dihydrolipoyllysine-residue (2-methylpropanoyl)transferase] S-(3-methylbutanoyl)dihydrolipoyllysine. 4-Methyl-2-oxopentanoate + Enzyme N6-(lipoyl)lysine <=> [Dihydrolipoyllysine-residue (2-methylpropanoyl)transferase] S-(3-methylbutanoyl)dihydrolipoyllysine + CO2 (R01702, EC 1.2.4.4). Catalysed by 2-oxoisovalerate dehydrogenase E1 component subunit alpha: pdhA; 2-oxoisovalerate dehydrogenase E1 component subunit beta: H0264_07320; 2-oxoisovalerate dehydrogenase E1 component: H0264_27285.
* GDP-mannose <=> GDP-D-mannuronate. GDP-mannose + H2O + 2 NAD+ <=> GDP-D-mannuronate + 2 NADH + 2 H+ (R00880, EC 1.1.1.132). Catalysed by GDP-mannose 6-dehydrogenase: H0264_19875.
* L-Alanine <=> Pyruvate. L-Alanine + NAD+ + H2O <=> Pyruvate + Ammonia + NADH + H+ (R00396, EC 1.4.1.1). Catalysed by alanine dehydrogenase: ald (H0264_15385), ald (H0264_23615).
* L-Alanine <=> D-Alanine (R00401, EC 5.1.1.1). Catalysed by alanine racemase: H0264_06395.
* Formate <=> CO2. Formate + NAD+ <=> H+ + CO2 + NADH (R00519, EC 1.17.1.9). Catalysed by formate dehydrogenase major subunit: fdhF (H0264_24790); formate dehydrogenase iron-sulfur subunit: H0264_24795.
* L-Citrulline <=> L-Arginine. L-Arginine + H2O <=> L-Citrulline + Ammonia (R00552, EC 3.5.3.6). Catalysed by arginine deiminase: arcA (H0264_10010).
* 4-Guanidinobutanamide <=> 4-Guanidinobutanoate. 4-Guanidinobutanamide + H2O <=> 4-Guanidinobutanoate + Ammonia (R03180, EC 3.5.1.4). Catalysed by amidase: H0264_03340, H0264_10530, H0264_14335, H0264_36250.
* Indole <=> L-Tryptophan. L-Serine + Indole <=> L-Tryptophan + H2O (R00674, EC 4.2.1.20). Catalysed by tryptophan synthase alpha chain: H0264_17225, H0264_23400; tryptophan synthase beta chain: trpB.
* Pyridoxal phosphate <=> Pyridoxamine phosphate. Pyridoxamine phosphate + H2O + Oxygen <=> Pyridoxal phosphate + Ammonia + Hydrogen peroxide (R00277, EC 1.4.3.5). Catalysed by pyridoxamine 5'-phosphate oxidase: pdxH.
* D-Gluconic acid <=> 6-Phospho-D-gluconate. ATP + D-Gluconic acid <=> ADP + 6-Phospho-D-gluconate (R01737, EC 2.7.1.12). Catalysed by gluconokinase: H0264_24625.
* O-Phospho-L-serine <=> S-Sulfo-L-cysteine. O-Phospho-L-serine + Thiosulfate <=> S-Sulfo-L-cysteine + Orthophosphate (R12092, EC 2.8.5.1). Catalysed by S-sulfo-L-cysteine synthase (3-phospho-L-serine-dependent): H0264_22000, H0264_27310.
* Tryptamine <=> Indole-3-acetaldehyde. Tryptamine + H2O + Oxygen <=> Indole-3-acetaldehyde + Ammonia + Hydrogen peroxide (R02173, EC 1.4.3.4). Catalysed by monoamine oxidase: H0264_16100.
* Androstenedione <=> Androsta-1,4-diene-3,17-dione. Androstenedione + Acceptor <=> Androsta-1,4-diene-3,17-dione + Reduced acceptor (R09884, EC 1.3.99.4). Catalysed by 3-oxosteroid 1-dehydrogenase: H0264_00760, H0264_03790, H0264_31285, H0264_34515.
* Androsta-1,4-diene-3,17-dione <=> 9alpha-Hydroxyandrosta-1,4-diene-3,17-dione. Androsta-1,4-diene-3,17-dione + 2 Reduced ferredoxin + 2 H+ + Oxygen <=> 9alpha-Hydroxyandrosta-1,4-diene-3,17-dione + 2 Oxidized ferredoxin + H2O (R09860, EC 1.14.15.30). Catalysed by 3-ketosteroid 9alpha-monooxygenase subunit A: H0264_13430; 3-ketosteroid 9alpha-monooxygenase subunit B: H0264_09095, H0264_34225.
* 3-Hydroxy-9,10-secoandrosta-1,3,5(10)-triene-9,17-dione <=> 3,4-Dihydroxy-9,10-secoandrosta-1,3,5(10)-triene-9,17-dione. 3-Hydroxy-9,10-secoandrosta-1,3,5(10)-triene-9,17-dione + Reduced FMN + Oxygen <=> 3,4-Dihydroxy-9,10-secoandrosta-1,3,5(10)-triene-9,17-dione + FMN + H2O (R09819, EC 1.14.14.12). Catalysed by 3-hydroxy-9,10-secoandrosta-1,3,5(10)-triene-9,17-dione monooxygenase: H0264_03860, H0264_13435, H0264_34350; 3-hydroxy-9,10-secoandrosta-1,3,5(10)-triene-9,17-dione monooxygenase reductase component: H0264_03845, H0264_34240.
* 3,4-Dihydroxy-9,10-secoandrosta-1,3,5(10)-triene-9,17-dione <=> 3-Hydroxy-5,9,17-trioxo-4,5:9,10-disecoandrosta-1(10),2-dien-4-oate. 3,4-Dihydroxy-9,10-secoandrosta-1,3,5(10)-triene-9,17-dione + Oxygen <=> 3-Hydroxy-5,9,17-trioxo-4,5:9,10-disecoandrosta-1(10),2-dien-4-oate (R04597, EC 1.13.11.25). Catalysed by 3,4-dihydroxy-9,10-secoandrosta-1,3,5(10)-triene-9,17-dione 4,5-dioxygenase: H0264_03850, H0264_34220.
* 3-Hydroxy-5,9,17-trioxo-4,5:9,10-disecoandrosta-1(10),2-dien-4-oate <=> 3-[(3aS,4S,7aS)-7a-Methyl-1,5-dioxo-octahydro-1H-inden-4-yl]propanoate. 3-Hydroxy-5,9,17-trioxo-4,5:9,10-disecoandrosta-1(10),2-dien-4-oate + H2O <=> 3-[(3aS,4S,7aS)-7a-Methyl-1,5-dioxo-octahydro-1H-inden-4-yl]propanoate + (2Z,4Z)-2-Hydroxyhexa-2,4-dienoate (R09883, EC 3.7.1.17). Catalysed by 4,5:9,10-diseco-3-hydroxy-5,9,17-trioxoandrosta-1(10),2-diene-4-oate hydrolase: H0264_03855.
* 3-[(3aS,4S,7aS)-7a-Methyl-1,5-dioxo-octahydro-1H-inden-4-yl]propanoate <=> 3-[(3aS,4S,7aS)-7a-Methyl-1,5-dioxo-octahydro-1H-inden-4-yl]propanoyl-CoA. ATP + 3-[(3aS,4S,7aS)-7a-Methyl-1,5-dioxo-octahydro-1H-inden-4-yl]propanoate + CoA <=> AMP + Diphosphate + 3-[(3aS,4S,7aS)-7a-Methyl-1,5-dioxo-octahydro-1H-inden-4-yl]propanoyl-CoA (R10769, EC 6.2.1.41). Catalysed by HIP---CoA ligase: H0264_03915, H0264_34430.
* Thymine <=> Thymidine. Thymidine + Orthophosphate <=> Thymine + 2-Deoxy-D-ribose 1-phosphate (R01570, EC 2.4.2.2, 2.4.2.4). Catalysed by thymidine phosphorylase: H0264_06870; purine/pyrimidine-nucleoside phosphorylase: H0264_28025.
* dTTP <=> dTMP. dTTP + H2O <=> dTMP + Diphosphate (R11323, EC 3.6.1.9, 3.6.1.-). Catalysed by nucleoside triphosphate diphosphatase: H0264_10300; nucleoside triphosphate pyrophosphatase: maf.
* Thymidine <=> dTMP. dTMP + H2O <=> Thymidine + Orthophosphate (R01569, EC 3.1.3.5). Catalysed by 5'-nucleotidase: H0264_22425; 5'-nucleotidase: H0264_37585.
* 7,8-Diaminononanoate <=> 8-Amino-7-(carboxyamino)nonanoate. 7,8-Diaminononanoate + CO2 <=> 8-Amino-7-(carboxyamino)nonanoate (R12933, EC 6.3.3.3). Catalysed by dethiobiotin synthetase: bioD.
* Pimeloyl-CoA <=> 6-Carboxyhex-2-enoyl-CoA. Pimeloyl-CoA + NAD+ <=> 6-Carboxyhex-2-enoyl-CoA + NADH + H+ (R05311, EC 1.3.1.62). Catalysed by pimeloyl-CoA dehydrogenase large subunit: H0264_12055, H0264_14060; pimeloyl-CoA dehydrogenase small subunit: H0264_32555.
* 3-Hydroxypimeloyl-CoA <=> 3-Oxopimeloyl-CoA. 3-Hydroxypimeloyl-CoA + NAD+ <=> 3-Oxopimeloyl-CoA + NADH + H+ (R05305, EC 1.1.1.35). Catalysed by 3-hydroxyacyl-CoA dehydrogenase / enoyl-CoA hydratase / 3-hydroxybutyryl-CoA epimerase: H0264_02565, H0264_26440, H0264_26630, H0264_36015.
* 3-Oxopimeloyl-CoA <=> Glutaryl-CoA. 3-Oxopimeloyl-CoA + CoA <=> Glutaryl-CoA + Acetyl-CoA (R05586, EC 2.3.1.16). Catalysed by acetyl-CoA acyltransferase: H0264_00545, H0264_03940, H0264_04030, H0264_06715, H0264_12360, H0264_12785, H0264_21640, H0264_27235.
* Biotin <=> Biotinyl-5'-AMP. ATP + Biotin <=> Diphosphate + Biotinyl-5'-AMP (R01074, EC 6.3.4.15). Catalysed by BirA family transcriptional regulator, biotin operon repressor / biotin---[acetyl-CoA-carboxylase] ligase: H0264_07135.
* Biotinyl-5'-AMP <=> Holo-[carboxylase]. Biotinyl-5'-AMP + Apo-[carboxylase] <=> AMP + Holo-[carboxylase] (R05145, EC 6.3.4.15). Catalysed by BirA family transcriptional regulator, biotin operon repressor / biotin---[acetyl-CoA-carboxylase] ligase: H0264_07135.
* (S)-Allantoin <=> (R)(-)-Allantoin (R03925, EC 5.1.99.3). Catalysed by allantoin racemase: H0264_31320.
* Urea <=> Urea-1-carboxylate. ATP + Urea + HCO3- <=> ADP + Orthophosphate + Urea-1-carboxylate (R00774, EC 6.3.4.6). Catalysed by urea/guanidine carboxylase: H0264_09400.
* Urea-1-carboxylate <=> CO2. Urea-1-carboxylate + H2O <=> 2 CO2 + 2 Ammonia (R00005, EC 3.5.1.54). Catalysed by allophanate hydrolase: atzF (H0264_09395).
* Urea <=> HCO3-. Urea + 2 H2O <=> HCO3- + 2 Ammonia (R13420, EC 3.5.1.5). Catalysed by urease subunit alpha: H0264_20165; urease subunit beta: H0264_20160; urease subunit gamma: H0264_20155.
* HCO3- <=> CO2. HCO3- + H+ <=> CO2 + H2O (R10092, EC 4.2.1.1). Catalysed by carbonic anhydrase: H0264_03650, H0264_26195, H0264_28400, H0264_28405; carbonic anhydrase: H0264_28640.
* ADP-glucose <=> alpha-Maltose 1-phosphate. ADP-glucose + D-Glucose 1-phosphate <=> ADP + alpha-Maltose 1-phosphate (R11530, EC 2.4.1.342). Catalysed by alpha-maltose-1-phosphate synthase: glgA (H0264_11620).
* alpha-Maltose 1-phosphate <=> Amylose. alpha-Maltose 1-phosphate + Amylose(n) <=> Orthophosphate + Amylose(n+2) (R09994, EC 2.4.99.16). Catalysed by starch synthase (maltosyl-transferring): H0264_37075.
* Maltose <=> D-Glucose. Maltose + H2O <=> 2 D-Glucose (R00028, EC 3.2.1.20). Catalysed by alpha-glucosidase: H0264_35025.
* Tetrahydrobiopterin <=> 4a-Hydroxytetrahydrobiopterin. L-Phenylalanine + Tetrahydrobiopterin + Oxygen <=> L-Tyrosine + 4a-Hydroxytetrahydrobiopterin (R07211, EC 1.14.16.1). Catalysed by phenylalanine-4-hydroxylase: H0264_06815.
* 4a-Hydroxytetrahydrobiopterin <=> Dihydrobiopterin. 4a-Hydroxytetrahydrobiopterin <=> Dihydrobiopterin + H2O (R04734, EC 4.2.1.96). Catalysed by 4a-hydroxytetrahydrobiopterin dehydratase: H0264_11335.
* Tetrahydrobiopterin <=> 7,8-Dihydrobiopterin. Tetrahydrobiopterin + NADP+ <=> 7,8-Dihydrobiopterin + NADPH + H+ (R11765, EC 1.5.1.3). Catalysed by dihydrofolate reductase: H0264_09465.
* O-Acetyl-L-serine <=> S-Sulfo-L-cysteine. O-Acetyl-L-serine + Thiosulfate <=> S-Sulfo-L-cysteine + Acetate (R03132, EC 2.5.1.144). Catalysed by S-sulfo-L-cysteine synthase (O-acetyl-L-serine-dependent): H0264_24475.
* Naringenin <=> Naringenin 7-O-beta-D-glucoside. Naringenin 7-O-beta-D-glucoside + H2O <=> Naringenin + beta-D-Glucose (R13081, EC 3.2.1.21). Catalysed by beta-glucosidase: H0264_10975, H0264_18845; beta-glucosidase: H0264_24415, H0264_24425, H0264_34470.
* Tyramine <=> 4-Hydroxyphenylacetaldehyde. Tyramine + H2O + Oxygen <=> 4-Hydroxyphenylacetaldehyde + Ammonia + Hydrogen peroxide (R02382, EC 1.4.3.4). Catalysed by monoamine oxidase: H0264_16100.
* Ectoine <=> 5-Hydroxyectoine. Ectoine + 2-Oxoglutarate + Oxygen <=> 5-Hydroxyectoine + Succinate + CO2 (R08050, EC 1.14.11.55). Catalysed by ectoine hydroxylase: thpD (H0264_22730).
* (S)-4-Hydroxymandelonitrile <=> Dhurrin. Dhurrin + H2O <=> (S)-4-Hydroxymandelonitrile + beta-D-Glucose (R10035, EC 3.2.1.21). Catalysed by beta-glucosidase: H0264_10975, H0264_18845; beta-glucosidase: H0264_24415, H0264_24425, H0264_34470.
* Sphinganine <=> Dihydroceramide. Dihydroceramide + H2O <=> Fatty acid + Sphinganine (R06518, EC 3.5.1.23). Catalysed by neutral ceramidase: H0264_04835.
* Phytosphingosine <=> Phytoceramide. Phytoceramide + H2O <=> Fatty acid + Phytosphingosine (R06528, EC 3.5.1.23). Catalysed by neutral ceramidase: H0264_04835.
* Reduced FMN <=> FMN. Reduced FMN + NADP+ <=> FMN + NADPH + H+ (R05706, EC 1.5.1.38). Catalysed by FMN reductase: H0264_25440.
* Reduced FMN <=> Dimethylbenzimidazole. Reduced FMN + Oxygen <=> Dimethylbenzimidazole + D-Erythrose 4-phosphate + H2O (R09083, EC 1.13.11.79). Catalysed by 5,6-dimethylbenzimidazole synthase: bluB (H0264_12380).
* S-(Hydroxymethyl)glutathione <=> S-Formylglutathione. S-(Hydroxymethyl)glutathione + NAD+ <=> S-Formylglutathione + NADH + H+ (R06983, EC 1.1.1.284). Catalysed by S-(hydroxymethyl)glutathione dehydrogenase / alcohol dehydrogenase: H0264_26285.
* Dopamine <=> 3,4-Dihydroxyphenylacetaldehyde. Dopamine + H2O + Oxygen <=> 3,4-Dihydroxyphenylacetaldehyde + Ammonia + Hydrogen peroxide (R04300, EC 1.4.3.4). Catalysed by monoamine oxidase: H0264_16100.
* Dopamine <=> 3-Methoxytyramine. S-Adenosyl-L-methionine + Dopamine <=> S-Adenosyl-L-homocysteine + 3-Methoxytyramine (R04301, EC 2.1.1.6). Catalysed by catechol O-methyltransferase: H0264_20170.
* 3-Methoxytyramine <=> 3-Methoxy-4-hydroxyphenylacetaldehyde. 3-Methoxytyramine + H2O + Oxygen <=> 3-Methoxy-4-hydroxyphenylacetaldehyde + Hydrogen peroxide + Ammonia (R04890, EC 1.4.3.4). Catalysed by monoamine oxidase: H0264_16100.
* Homovanillate <=> 3,4-Dihydroxyphenylacetate. S-Adenosyl-L-methionine + 3,4-Dihydroxyphenylacetate <=> S-Adenosyl-L-homocysteine + Homovanillate (R03304, EC 2.1.1.6). Catalysed by catechol O-methyltransferase: H0264_20170.
* 5-Oxoproline <=> L-Glutamate. ATP + 5-Oxoproline + 2 H2O <=> ADP + Orthophosphate + L-Glutamate (R00251, EC 3.5.2.9). Catalysed by 5-oxoprolinase (ATP-hydrolysing) subunit A: H0264_01170.
* Propanoate <=> Propanoyl-CoA. ATP + Propanoate + CoA <=> AMP + Diphosphate + Propanoyl-CoA (R00925, EC 6.2.1.1). Catalysed by acetyl-CoA synthetase: acs, H0264_13565, acsA.
* Propanoate <=> Propanoyl phosphate. ATP + Propanoate <=> ADP + Propanoyl phosphate (R01353, EC 2.7.2.1). Catalysed by acetate kinase: H0264_37565.
* D-Tagatose 6-phosphate <=> D-Tagatose 1,6-bisphosphate. D-Tagatose 6-phosphate + ATP <=> D-Tagatose 1,6-bisphosphate + ADP (R03236, EC 2.7.1.11). Catalysed by 6-phosphofructokinase 2: H0264_24865; ATP-dependent phosphofructokinase / diphosphate-dependent phosphofructokinase: H0264_33315.
* D-Tagatose 6-phosphate <=> D-Tagatose 1,6-bisphosphate. CTP + D-Tagatose 6-phosphate <=> CDP + D-Tagatose 1,6-bisphosphate (R03237, EC 2.7.1.11). Catalysed by 6-phosphofructokinase 2: H0264_24865.
* D-Tagatose 6-phosphate <=> D-Tagatose 1,6-bisphosphate. UTP + D-Tagatose 6-phosphate <=> UDP + D-Tagatose 1,6-bisphosphate (R03238, EC 2.7.1.11). Catalysed by 6-phosphofructokinase 2: H0264_24865.
* D-Tagatose 6-phosphate <=> D-Tagatose 1,6-bisphosphate. ITP + D-Tagatose 6-phosphate <=> IDP + D-Tagatose 1,6-bisphosphate (R03239, EC 2.7.1.11). Catalysed by 6-phosphofructokinase 2: H0264_24865.
* myo-Inositol 4-phosphate <=> myo-Inositol. myo-Inositol 4-phosphate + H2O <=> myo-Inositol + Orthophosphate (R01186, EC 3.1.3.25). Catalysed by myo-inositol-1(or 4)-monophosphatase: H0264_17150, H0264_29505.
* Glycerone <=> Glycerone phosphate. Phosphoenolpyruvate + Glycerone <=> Pyruvate + Glycerone phosphate (R01012, EC 2.7.1.121). Catalysed by phosphoenolpyruvate---glycerone phosphotransferase subunit DhaK: dhaK (H0264_00655); phosphoenolpyruvate---glycerone phosphotransferase subunit DhaL: dhaL (H0264_00660).
* Agmatine <=> N-Carbamoylputrescine. Agmatine + H2O <=> N-Carbamoylputrescine + Ammonia (R01416, EC 3.5.3.12). Catalysed by agmatine deiminase: H0264_20350.
* 4-Aminobutyraldehyde <=> 4-Aminobutanoate. 4-Aminobutyraldehyde + NADP+ + H2O <=> 4-Aminobutanoate + NADPH + H+ (R01986, EC 1.2.1.3). Catalysed by aldehyde dehydrogenase (NAD+): H0264_00240, H0264_02950.
* 4-Aminobutyraldehyde <=> 4-Aminobutanoate. 4-Aminobutyraldehyde + NAD+ + H2O <=> 4-Aminobutanoate + NADH + H+ (R02549, EC 1.2.1.3). Catalysed by aldehyde dehydrogenase (NAD+): H0264_00240, H0264_02950.
* Putrescine <=> N-Acetylputrescine. Acetyl-CoA + Putrescine <=> CoA + N-Acetylputrescine (R01154, EC 2.3.1.57). Catalysed by diamine N-acetyltransferase: H0264_22815.
* Putrescine <=> 4-Aminobutyraldehyde. Putrescine + Pyruvate <=> 4-Aminobutyraldehyde + L-Alanine (R08714, EC 2.6.1.113). Catalysed by putrescine---pyruvate transaminase: H0264_30205.
* L-Noradrenaline <=> 3,4-Dihydroxymandelaldehyde. L-Noradrenaline + H2O + Oxygen <=> 3,4-Dihydroxymandelaldehyde + Ammonia + Hydrogen peroxide (R02532, EC 1.4.3.4). Catalysed by monoamine oxidase: H0264_16100.
* 3,4-Dihydroxymandelaldehyde <=> L-Adrenaline. L-Adrenaline + H2O + Oxygen <=> 3,4-Dihydroxymandelaldehyde + Methylamine + Hydrogen peroxide (R02919, EC 1.4.3.4). Catalysed by monoamine oxidase: H0264_16100.
* L-Adrenaline <=> L-Metanephrine. S-Adenosyl-L-methionine + L-Adrenaline <=> S-Adenosyl-L-homocysteine + L-Metanephrine (R02920, EC 2.1.1.6). Catalysed by catechol O-methyltransferase: H0264_20170.
* L-Metanephrine <=> 3-Methoxy-4-hydroxyphenylglycolaldehyde. L-Metanephrine + H2O + Oxygen <=> 3-Methoxy-4-hydroxyphenylglycolaldehyde + Hydrogen peroxide + Methylamine (R04894, EC 1.4.3.4). Catalysed by monoamine oxidase: H0264_16100.
* 3,4-Dihydroxymandelaldehyde <=> 3,4-Dihydroxyphenylethyleneglycol. 3,4-Dihydroxyphenylethyleneglycol + NAD+ <=> 3,4-Dihydroxymandelaldehyde + NADH + H+ (R04880, EC 1.1.1.1). Catalysed by S-(hydroxymethyl)glutathione dehydrogenase / alcohol dehydrogenase: H0264_26285; alcohol dehydrogenase, propanol-preferring: H0264_10655, H0264_24965.
* 3,4-Dihydroxyphenylethyleneglycol <=> 3-Methoxy-4-hydroxyphenylethyleneglycol. S-Adenosyl-L-methionine + 3,4-Dihydroxyphenylethyleneglycol <=> S-Adenosyl-L-homocysteine + 3-Methoxy-4-hydroxyphenylethyleneglycol (R04881, EC 2.1.1.6). Catalysed by catechol O-methyltransferase: H0264_20170.
* 3,4-Dihydroxymandelate <=> 3-Methoxy-4-hydroxymandelate. S-Adenosyl-L-methionine + 3,4-Dihydroxymandelate <=> S-Adenosyl-L-homocysteine + 3-Methoxy-4-hydroxymandelate (R04887, EC 2.1.1.6). Catalysed by catechol O-methyltransferase: H0264_20170.
* L-Noradrenaline <=> L-Normetanephrine. S-Adenosyl-L-methionine + L-Noradrenaline <=> S-Adenosyl-L-homocysteine + L-Normetanephrine (R02534, EC 2.1.1.6). Catalysed by catechol O-methyltransferase: H0264_20170.
* L-Normetanephrine <=> 3-Methoxy-4-hydroxyphenylglycolaldehyde. L-Normetanephrine + H2O + Oxygen <=> 3-Methoxy-4-hydroxyphenylglycolaldehyde + Ammonia + Hydrogen peroxide (R04893, EC 1.4.3.4). Catalysed by monoamine oxidase: H0264_16100.
* Creatinine <=> N-Methylhydantoin. Creatinine + H2O <=> N-Methylhydantoin + Ammonia (R02922, EC 3.5.4.21). Catalysed by cytosine/creatinine deaminase: H0264_31735.
* L-Glutamate 5-semialdehyde <=> L-Glutamate. L-Glutamate 5-semialdehyde + NAD+ + H2O <=> L-Glutamate + NADH + H+ (R00245, EC 1.2.1.88). Catalysed by 1-pyrroline-5-carboxylate dehydrogenase: pruA.
* 3'-Phosphoadenylyl sulfate <=> Adenylyl sulfate. 3'-Phosphoadenylyl sulfate + H2O <=> Adenylyl sulfate + Orthophosphate (R00508, EC 3.1.3.7). Catalysed by bifunctional oligoribonuclease and PAP phosphatase NrnA: H0264_31590.
* UDP-L-arabinose <=> UDP-L-arabinofuranose (R09009, EC 5.4.99.9). Catalysed by UDP-galactopyranose mutase: glf.
* sn-Glycerol 3-phosphate <=> Glycerol. sn-Glycerol 3-phosphate + H2O <=> Glycerol + Orthophosphate (R00841, EC 3.1.3.21). Catalysed by glycerol-1-phosphatase: H0264_18070.
* sn-Glycerol 3-phosphate <=> Glycerone phosphate. sn-Glycerol 3-phosphate + NAD+ <=> Glycerone phosphate + NADH + H+ (R00842, EC 1.1.1.94). Catalysed by glycerol-3-phosphate dehydrogenase (NAD(P)+): H0264_33005.
* sn-Glycerol 3-phosphate <=> Glycerone phosphate. sn-Glycerol 3-phosphate + NADP+ <=> Glycerone phosphate + NADPH + H+ (R00844, EC 1.1.1.94). Catalysed by glycerol-3-phosphate dehydrogenase (NAD(P)+): H0264_33005.
* sn-Glycerol 3-phosphate <=> Glycerol. ATP + Glycerol <=> ADP + sn-Glycerol 3-phosphate (R00847, EC 2.7.1.30). Catalysed by glycerol kinase: glpK (H0264_07000), glpK (H0264_36765), glpK (H0264_36775).
* sn-Glycerol 3-phosphate <=> Glycerone phosphate. sn-Glycerol 3-phosphate + FAD <=> Glycerone phosphate + FADH2 (R00848, EC 1.1.5.3). Catalysed by glycerol-3-phosphate dehydrogenase: glpD (H0264_07005), H0264_34705, glpD (H0264_36780).
* Acylglycerone phosphate <=> O-Alkylglycerone phosphate. Acylglycerone phosphate + Long-chain alcohol <=> O-Alkylglycerone phosphate + Long-chain acid anion (R04311, EC 2.5.1.26). Catalysed by alkyldihydroxyacetonephosphate synthase: H0264_31075, H0264_34695.
* 1,2-Diacyl-sn-glycerol <=> Phosphatidate. ATP + 1,2-Diacyl-sn-glycerol <=> ADP + Phosphatidate (R02240, EC 2.7.1.107). Catalysed by diacylglycerol kinase (ATP): H0264_34690.
* N-Acetyl-D-glucosamine 6-phosphate <=> D-Glucosamine 6-phosphate. N-Acetyl-D-glucosamine 6-phosphate + H2O <=> D-Glucosamine 6-phosphate + Acetate (R02059, EC 3.5.1.25). Catalysed by N-acetylglucosamine-6-phosphate deacetylase: H0264_07935, H0264_27020.
* 3-(Methylthio)propanoate <=> 1,2-Dihydroxy-5-(methylthio)pent-1-en-3-one. 1,2-Dihydroxy-5-(methylthio)pent-1-en-3-one + Oxygen <=> 3-(Methylthio)propanoate + Formate + CO (R07363, EC 1.13.11.53). Catalysed by 1,2-dihydroxy-3-keto-5-methylthiopentene dioxygenase: H0264_22795.
* Globotriaosylceramide <=> Globoside. H2O + Globoside <=> N-Acetyl-D-galactosamine + Globotriaosylceramide (R05963, EC 3.2.1.52). Catalysed by hexosaminidase: H0264_07895.
* GM3 <=> GM2. GM2 + H2O <=> GM3 + N-Acetyl-D-galactosamine (R06004, EC 3.2.1.52). Catalysed by hexosaminidase: H0264_07895.
* Ethanolamine <=> Acetaldehyde. Ethanolamine <=> Acetaldehyde + Ammonia (R00749, EC 4.3.1.7). Catalysed by ethanolamine ammonia-lyase large subunit: H0264_29595; ethanolamine ammonia-lyase small subunit: eutC (H0264_29590).
* CDP-diacylglycerol <=> Phosphatidylglycerophosphate. CDP-diacylglycerol + sn-Glycerol 3-phosphate <=> CMP + Phosphatidylglycerophosphate (R01801, EC 2.7.8.5). Catalysed by CDP-diacylglycerol---glycerol-3-phosphate 3-phosphatidyltransferase: pgsA (H0264_31045).
* CDP-diacylglycerol + Phosphatidylglycerol <=> Cardiolipin. Phosphatidylglycerol + CDP-diacylglycerol <=> Cardiolipin + CMP (R02030, EC 2.7.8.41). Catalysed by cardiolipin synthase (CMP-forming): H0264_19970.
* D-Glucose 6-phosphate <=> D-Glucose. ATP + D-Glucose <=> ADP + D-Glucose 6-phosphate (R00299, EC 2.7.1.2). Catalysed by glucokinase: H0264_07930, H0264_08250, H0264_16380.
* D-Glucose 6-phosphate <=> D-Fructose 6-phosphate (R00771, EC 5.3.1.9). Catalysed by glucose-6-phosphate isomerase: pgi.
* D-Glucose 6-phosphate <=> 1D-myo-Inositol 3-phosphate (R07324, EC 5.5.1.4). Catalysed by myo-inositol-1-phosphate synthase: H0264_00605.
